# Pyruvate metabolism - Flavobacterium psychrophilum v4-33
KEGG pathway fpk00620
Organism: Flavobacterium psychrophilum v4-33 (Prokaryotes > Bacteria > Bacteroidota > Flavobacterium)
Projected from a reference pathway through KEGG orthologs, so not all of it need apply to this organism.
Class: Metabolism > Carbohydrate metabolism

Pyruvate oxidation, pyruvate => acetyl-CoA (module M00307, complete in this genome)
Step 1: Pyruvate + Thiamin diphosphate => 2-(alpha-Hydroxyethyl)thiamine diphosphate. Pyruvate + Thiamin diphosphate <=> 2-(alpha-Hydroxyethyl)thiamine diphosphate + CO2 (R00014, EC 1.2.4.1). Catalysed by pyruvate dehydrogenase E1 component subunit alpha: IA06_06605; pyruvate dehydrogenase E1 component subunit beta: IA06_01620.
Step 2: 2-(alpha-Hydroxyethyl)thiamine diphosphate + Enzyme N6-(lipoyl)lysine <=> [Dihydrolipoyllysine-residue acetyltransferase] S-acetyldihydrolipoyllysine + Thiamin diphosphate (R03270, EC 1.2.4.1). Catalysed by pyruvate dehydrogenase E1 component subunit alpha: IA06_06605; pyruvate dehydrogenase E1 component subunit beta: IA06_01620.
Step 3: [Dihydrolipoyllysine-residue acetyltransferase] S-acetyldihydrolipoyllysine <=> Acetyl-CoA + Enzyme N6-(dihydrolipoyl)lysine. Acetyl-CoA + Enzyme N6-(dihydrolipoyl)lysine <=> CoA + [Dihydrolipoyllysine-residue acetyltransferase] S-acetyldihydrolipoyllysine (R02569, EC 2.3.1.12). Catalysed by pyruvate dehydrogenase E2 component (dihydrolipoyllysine-residue acetyltransferase): IA06_06600.
* Alternative to steps 1-3: Pyruvate => Acetyl-CoA. Pyruvate + CoA + NAD+ <=> Acetyl-CoA + CO2 + NADH + H+ (R00209, EC 1.2.1.104). Catalysed by pyruvate dehydrogenase E1 component subunit alpha: IA06_06605; pyruvate dehydrogenase E1 component subunit beta: IA06_01620; dihydrolipoyl dehydrogenase: IA06_03485, IA06_08355; pyruvate dehydrogenase E2 component (dihydrolipoyllysine-residue acetyltransferase): IA06_06600.
Step 4: Enzyme N6-(dihydrolipoyl)lysine <=> Enzyme N6-(lipoyl)lysine. Enzyme N6-(dihydrolipoyl)lysine + NAD+ <=> Enzyme N6-(lipoyl)lysine + NADH + H+ (R07618, EC 1.8.1.4). Catalysed by dihydrolipoyl dehydrogenase: IA06_03485, IA06_08355.

Further reactions
* (S)-Malate <=> Pyruvate + CO2. (S)-Malate + NADP+ <=> Pyruvate + CO2 + NADPH + H+ (R00216, EC 1.1.1.40). Catalysed by malate dehydrogenase (oxaloacetate-decarboxylating)(NADP+): IA06_10415.
* Oxaloacetate <=> (S)-Malate. (S)-Malate + NAD+ <=> Oxaloacetate + NADH + H+ (R00342, EC 1.1.1.37). Catalysed by malate dehydrogenase: IA06_02590.
* Phosphoenolpyruvate => Pyruvate. ATP + Pyruvate <=> ADP + Phosphoenolpyruvate (R00200, EC 2.7.1.40). Catalysed by pyruvate kinase: IA06_00930.
* Acetate <=> Acetyl adenylate. ATP + Acetate <=> Diphosphate + Acetyl adenylate (R00316, EC 6.2.1.1). Catalysed by acetyl-CoA synthetase: IA06_04370.
* Acetyl adenylate <=> Acetyl-CoA. Acetyl adenylate + CoA <=> AMP + Acetyl-CoA (R00236, EC 6.2.1.1). Catalysed by acetyl-CoA synthetase: IA06_04370.
* Acetyl-CoA => Acetoacetyl-CoA. 2 Acetyl-CoA <=> CoA + Acetoacetyl-CoA (R00238, EC 2.3.1.9). Catalysed by acetyl-CoA C-acetyltransferase: IA06_03810, IA06_07585.
* Acetyl-CoA => Malonyl-CoA. ATP + Acetyl-CoA + HCO3- <=> ADP + Orthophosphate + Malonyl-CoA (R00742, EC 6.4.1.2). Catalysed by acetyl-CoA carboxylase, biotin carboxylase subunit: IA06_11750; acetyl-CoA carboxylase carboxyl transferase subunit alpha: IA06_03025; acetyl-CoA carboxylase carboxyl transferase subunit beta: IA06_01545; acetyl-CoA carboxylase biotin carboxyl carrier protein: IA06_11755.
* Oxaloacetate <=> Phosphoenolpyruvate. ATP + Oxaloacetate <=> ADP + Phosphoenolpyruvate + CO2 (R00341, EC 4.1.1.49). Catalysed by phosphoenolpyruvate carboxykinase (ATP): IA06_11740.
* Phosphoenolpyruvate => Pyruvate. Nucleoside triphosphate + Pyruvate <=> NDP + Phosphoenolpyruvate (R02320, EC 2.7.1.40). Catalysed by pyruvate kinase: IA06_00930.
* (S)-Malate <=> Fumarate. (S)-Malate <=> Fumarate + H2O (R01082, EC 4.2.1.2). Catalysed by fumarate hydratase, class II: fumC (IA06_07690).
* (S)-Malate <=> Oxaloacetate. (S)-Malate + FAD <=> Oxaloacetate + FADH2 (R01257, EC 1.1.5.4). Catalysed by malate dehydrogenase (quinone): IA06_08440.
* Acetaldehyde <=> Acetate. Acetaldehyde + NAD+ + H2O <=> Acetate + NADH + H+ (R00710, EC 1.2.1.3). Catalysed by aldehyde dehydrogenase (NAD+): IA06_04120.
* (R)-S-Lactoylglutathione <=> Methylglyoxal. (R)-S-Lactoylglutathione <=> Glutathione + Methylglyoxal (R02530, EC 4.4.1.5). Catalysed by lactoylglutathione lyase: IA06_11590.

Modules complete in this genome
* Pyruvate oxidation, pyruvate => acetyl-CoA (M00307)
